Phenylpropanoid biosynthesis in an organism or community that the file does not name
Subsystem of FNEF8-bin_6_1_model_KBase_model (celawson87/reverseEcology), a genome-scale metabolic model of an organism or community that the file does not name. It holds 4 reactions and 1 gene.
The model file names no subsystems; reactions are grouped by the subsystem or pathway that their identifiers have in BiGG, VMH, KEGG or MetaCyc, so a group may be only a fragment of its pathway.

1. sinapoyl aldehyde:NAD oxidoreductase (rxn05142_c0), EC 1.2.1.68
   H2O + NAD + Sinapaldehyde ⇌ NADH + 2 H+ + Sinapate  (cytosol_0)
   Genes: FNEF8-bin_6.genome.CDS.2636

2. sinapoyl aldehyde:NADP oxidoreductase (rxn05143_c0), EC 1.2.1.68
   H2O + NADP + Sinapaldehyde ⇌ NADPH + 2 H+ + Sinapate  (cytosol_0)
   Genes: FNEF8-bin_6.genome.CDS.2636

3. Coniferyl aldehyde:NAD oxidoreductase (rxn03970_c0), EC 1.2.1.68
   H2O + NAD + Ferulaldehyde ⇌ NADH + 2 H+ + Ferulate  (cytosol_0)
   Genes: FNEF8-bin_6.genome.CDS.2636

4. Coniferyl aldehyde:NADP oxidoreductase (rxn03971_c0), EC 1.2.1.68
   H2O + NADP + Ferulaldehyde ⇌ NADPH + 2 H+ + Ferulate  (cytosol_0)
   Genes: FNEF8-bin_6.genome.CDS.2636